Lactobacillus paracasei subsp. paracasei CNCM I-2877 (Tjmoutinho/Lactobacillus), a genome-scale metabolic model of Lacticaseibacillus paracasei subsp. paracasei: subsystems with one or two reactions
The model file names no subsystems; reactions are grouped by the subsystem or pathway that their identifiers have in BiGG, VMH, KEGG or MetaCyc, so a group may be only a fragment of its pathway.

Biosynthesis of siderophore group nonribosomal peptides
1. Isochorismate pyruvate-hydrolase, EC 3.3.2.1
   H2O + Isochorismate => Pyruvate + 2,3-Dihydroxy-2,3-dihydrobenzoate  (cytosol)
   Genes: 1256195_._3_._peg_._439

Limonene and pinene degradation
1. trans-2-Methyl-5-isopropylhexa-2,5-dienal dehydrogenase, EC 1.2.1.-
   H2O + NAD + trans-2-Methyl-5-isopropylhexa-2,5-dienal <=> NADH + 2 H+ + trans-2-Methyl-5-isopropylhexa-2,5-dienoic acid  (cytosol)
   Genes: 1256195_._3_._peg_._2778
2. cis-2-Methyl-5-isopropylhexa-2,5-dienal dehydrogenase, EC 1.2.1.-
   H2O + NAD + cis-2-Methyl-5-isopropylhexa-2,5-dienal <=> NADH + 2 H+ + cis-2-Methyl-5-isopropylhexa-2,5-dienoic acid  (cytosol)
   Genes: 1256195_._3_._peg_._2778

S-adenosyl-L-methionine cycle I
1. S-ribosylhomocysteine lyase, EC 4.4.1.21
   S-Ribosylhomocysteine => Homocysteine + 4-5-dihydroxy-2-3-pentanedione  (cytosol)
   Genes: 1256195_._3_._peg_._2655

superpathway of purines degradation in plants
1. Guanosine aminohydrolase, EC 3.5.4.15
   H2O + H+ + Guanosine <=> NH3 + Xanthosine  (cytosol)
   Genes: 1256195_._3_._peg_._1814

glycerol-3-phosphate to cytochrome bo oxidase electron transfer
1. sn-glycerol 3-phosphate:ubiquinone-8 oxidoreductase, EC 1.1.5.3, 1.1.99.5
   Glycerol-3-phosphate + Ubiquinone-8 => Glycerone-phosphate + Ubiquinol-8  (cytosol)
   Genes: 1256195_._3_._peg_._1900
2. anaerobic glycerol-3-phosphate dehydrogenase, EC 1.1.5.3, 1.1.99.5
   Glycerol-3-phosphate + 2-Demethylmenaquinone 8 <=> Glycerone-phosphate + 2-Demethylmenaquinol 8  (cytosol)
   Genes: 1256195_._3_._peg_._1900

(aminomethyl)phosphonate degradation
1. diphosphate phosphohydrolase, EC 3.6.1.1
   H2O + PPi => 2 Phosphate + H+  (cytosol)
   Genes: 1256195_._3_._peg_._292 or 1256195_._3_._peg_._2027

Phosphonate and phosphinate metabolism
1. CTP:ethanolamine-phosphate cytidylyltransferase, EC 2.7.7.14
   CTP + Ciliatine <=> PPi + H+ + CMPciliatine  (cytosol)
   Genes: 1256195_._3_._peg_._828

pyruvate fermentation to opines
1. N-(D-1-carboxyethyl)-beta-alanine:NAD+ oxidoreductase (beta-alanine-forming), EC 1.5.1.26
   H2O + NAD + beta-Alanopine <=> NADH + Pyruvate + H+ + beta-Alanine  (cytosol)
   Genes: 1256195_._3_._peg_._2797

Phenylalanine metabolism
1. acetaldehyde:NAD+ oxidoreductase (CoA-acetylating), EC 1.2.1.10
   NAD + CoA + Acetaldehyde <=> NADH + Acetyl-CoA + H+  (cytosol)
   Genes: 1256195_._3_._peg_._1757
2. L-Phenylalanine:2-oxoglutarate aminotransferase, EC 2.6.1.1, 2.6.1.5, 2.6.1.57
   2-Oxoglutarate + L-Phenylalanine <=> L-Glutamate + Phenylpyruvate  (cytosol)
   Genes: (1256195_._3_._peg_._2227 or 1256195_._3_._peg_._2534) or (1256195_._3_._peg_._1360 or 1256195_._3_._peg_._1811 or 1256195_._3_._peg_._1812)

Fatty Acid Degradation
1. Acetyl-CoA:acetyl-CoA C-acetyltransferase, EC 2.3.1.9
   2 Acetyl-CoA <=> CoA + Acetoacetyl-CoA  (cytosol)
   Genes: 1256195_._3_._peg_._355 or 1256195_._3_._peg_._355
2. primary_alcohol:NAD+ oxidoreductase, EC 1.1.1.1, 1.1.1.71
   NAD + 1-Alcohol <=> NADH + H+ + RCHO  (cytosol)
   Genes: 1256195_._3_._peg_._1115 or 1256195_._3_._peg_._1757

Steroid biosynthesis
1. rxn07312, EC 2.1.1.41
   S-Adenosyl-L-methionine + Cycloartenol <=> S-Adenosyl-homocysteine + H+ + 24-Methylenecycloartanol  (cytosol)
   Genes: 1256195_._3_._peg_._2796
2. S-Adenosyl-L-methionine:zymosterol C-methyltransferase, EC 2.1.1.41
   S-Adenosyl-L-methionine + Zymosterol <=> S-Adenosyl-homocysteine + H+ + Fecosterol  (cytosol)
   Genes: 1256195_._3_._peg_._2796

fructan biosynthesis
1. sucrose:sucrose 1'-beta-D-fructosyltransferase, EC 2.4.1.99
   2 Sucrose <=> D-Glucose + 1F-beta-D-Fructosylsucrose  (cytosol)
   Genes: 1256195_._3_._peg_._1237 or 1256195_._3_._peg_._453

glycerol degradation I
1. glycerol transport in/out via diffusion reversible
   Glycerol [cytosol] <=> Glycerol [extracellular]
   Genes: 1256195_._3_._peg_._1590 or 1256195_._3_._peg_._1748

citrate lyase activation
1. ATP:3'-dephospho-CoA 5-triphosphoribosyltransferase, EC 2.4.2.52, 2.7.8.25
   ATP + Dephospho-CoA <=> Adenine + 2'-(5''-triphosphoribosyl)-3'-dephospho-CoA  (cytosol)
   Genes: 1256195_._3_._peg_._1138

Clavulanic acid biosynthesis
1. rxn03762, EC 2.5.1.66
   L-Arginine + Glyceraldehyde3-phosphate <=> Phosphate + H+ + L-N2-(2-Carboxyethyl)arginine  (cytosol)
   Genes: 1256195_._3_._peg_._2702

Carbon fixation in photosynthetic organisms
1. Sedoheptulose 1,7-bisphosphate D-glyceraldehyde-3-phosphate-lyase, EC 4.1.2.-, 4.1.2.13
   Sedoheptulose 1,7-bisphosphate <=> Glycerone-phosphate + D-Erythrose4-phosphate  (cytosol)
   Genes: 1256195_._3_._peg_._2570 or 1256195_._3_._peg_._613
2. D-fructose-6-phosphate D-erythrose-4-phosphate-lyase (adding phosphate; acetyl-phosphate-forming), EC 4.1.2.22
   Phosphate + D-fructose-6-phosphate => H2O + Acetylphosphate + D-Erythrose4-phosphate  (cytosol)
   Genes: 1256195_._3_._peg_._1857 or 1256195_._3_._peg_._415

Synthesis and degradation of ketone bodies
1. acetyl-CoA:acetoacetyl-CoA C-acetyltransferase (thioester-hydrolysing, carboxymethyl-forming), EC 2.3.3.10, 4.1.3.5
   H2O + Acetyl-CoA + Acetoacetyl-CoA => CoA + H+ + HMG-CoA  (cytosol)
   Genes: 1256195_._3_._peg_._352

Arachidonic acid metabolism
1. Glutathione: 15-HPETE oxidoreductase, EC 1.11.1.9
   2 GSH + 15(S)-HPETE <=> H2O + Oxidized glutathione + 15(S)-HETE  (cytosol)
   Genes: 1256195_._3_._peg_._1184
2. Glutathione: 5-HPETE oxidoreductase, EC 1.11.1.9
   2 GSH + 5(S)-HPETE <=> H2O + Oxidized glutathione + 5-HETE  (cytosol)
   Genes: 1256195_._3_._peg_._1184

Ether lipid metabolism
1. rxn07261, EC 2.7.8.1
   CMP + 2 H+ + Plasmenylethanolamine <=> CDPethanolamine + 1-Alkenyl-2-acylglycerol  (cytosol)
   Genes: 1256195_._3_._peg_._2094 or 1256195_._3_._peg_._2095
2. CDPethanolamine:1-alkyl-2-acylglycerol ethanolaminephosphotransferase, EC 2.7.8.1
   CDPethanolamine + 1-Alkyl-2-acylglycerol <=> CMP + 2 H+ + 1-Alkyl-2-acylglycerophosphoethanolamine  (cytosol)
   Genes: 1256195_._3_._peg_._2094 or 1256195_._3_._peg_._2095

Lipoic acid metabolism
1. ATP:lipoate adenylyltransferase, EC 2.7.7.63
   ATP + Lipoate <=> PPi + Lipoyl-AMP  (cytosol)
   Genes: 1256195_._3_._peg_._500

succinoglycan biosynthesis
1. UDP galactose:undecaprenyl-phosphate galactose phosphotransferase, EC 2.7.8.6
   UDP-galactose + Undecaprenylphosphate <=> UMP + alpha-D-Galactosyl-diphosphoundecaprenol  (cytosol)
   Genes: 1256195_._3_._peg_._226 or 1256195_._3_._peg_._235

Selenocompound metabolism
1. selenophosphate:L-seryl-tRNASec selenium transferase, EC 2.9.1.1
   H+ + Selenophosphate + L-Seryl-tRNA(Sec) <=> Phosphate + L-Selenocysteinyl-tRNA(Sec)  (cytosol)
   Genes: 1256195_._3_._peg_._2424

superoxide radicals degradation
1. Superoxide:superoxide oxidoreductase, EC 1.15.1.1
   2 H+ + 2 O2- => O2 + H2O2  (cytosol)
   Genes: 1256195_._3_._peg_._2099

Polycyclic aromatic hydrocarbon degradation
1. rxn03921, EC 1.2.1.-
   H2O + NAD + 1-Hydroxy-2-naphthaldehyde <=> NADH + 2 H+ + 1-Hydroxy-2-naphthoate  (cytosol)
   Genes: 1256195_._3_._peg_._2778
2. 2-formylbenzoate:NAD+ oxidoreductase, EC 1.2.1.78
   H2O + NAD + o-Formylbenzoic acid <=> NADH + 2 H+ + Phthalate  (cytosol)
   Genes: 1256195_._3_._peg_._2778

Lysine degradation
1. 6-Amino-2-oxohexanoate cyclation
   2-Oxo-6-aminocaproate => H2O + H+ + delta1-Piperideine-2-carboxylate  (cytosol)
2. N2-(D-1-carboxylethyl)-L-lysine:NADP+ oxidoreductase (L-lysine-forming), EC 1.5.1.16
   H2O + NADP + Lysopine <=> NADPH + Pyruvate + L-Lysine + H+  (cytosol)
   Genes: 1256195_._3_._peg_._1727

Flavone and flavonol biosynthesis
1. S-Adenosyl-L-methionine:5,7,4'-trihydroxyflavone 4'-O-methyltransferase, EC 2.1.1.75
   S-Adenosyl-L-methionine + Apigenin <=> S-Adenosyl-homocysteine + H+ + Acacetin  (cytosol)
   Genes: 1256195_._3_._peg_._2935

rubber biosynthesis
1. Farnesyl diphosphate:Isopentenyl diphosphate farnesyl cistransferase, EC 2.5.1.-
   Isopentenyldiphosphate + Farnesyldiphosphate => PPi + H+ + trans,trans,cis-Geranylgeranyl diphosphate  (cytosol)
   Genes: 1256195_._3_._peg_._1631

Nitrogen metabolism
1. nitrite:NADP+ oxidoreductase, EC 1.7.1.2, 1.7.1.3
   H2O + NADP + Nitrite <=> NADPH + H+ + Nitrate  (cytosol)
   Genes: 1256195_._3_._peg_._1093

sophoraflavanone G biosynthesis
1. dimethylallyl-diphosphate:leachianone-G 2''-dimethylallyltransferase, EC 2.5.1.71
   DMAPP + Leachianone G <=> PPi + H+ + Sophoraflavanone G  (cytosol)
   Genes: 1256195_._3_._peg_._1522

glycerol degradation V
1. Phosphoenolpyruvate:glycerone phosphotransferase, EC 2.7.1.121
   Phosphoenolpyruvate + Glycerone <=> Pyruvate + Glycerone-phosphate  (cytosol)
   Genes: 1256195_._3_._peg_._2580 or 1256195_._3_._peg_._2580 or 1256195_._3_._peg_._2579 or 1256195_._3_._peg_._2578

Folate biosynthesis
1. 5,6,7,8-tetrahydrobiopterin:NAD+ oxidoreductase, EC 1.5.1.34, 1.6.99.7
   NADH + H+ + Dihydrobiopterin <=> NAD + Tetrahydrobiopterin  (cytosol)
   Genes: 1256195_._3_._peg_._1810
2. 5,6,7,8-tetrahydrobiopterin:NADP+ oxidoreductase, EC 1.5.1.34
   NADPH + H+ + Dihydrobiopterin <=> NADP + Tetrahydrobiopterin  (cytosol)
   Genes: 1256195_._3_._peg_._1810

heterolactic fermentation
1. rxn11040, EC 1.1.1.343, 1.1.1.44
   NAD + 6-Phospho-D-gluconate <=> NADH + CO2 + D-Ribulose5-phosphate  (cytosol)
   Genes: 1256195_._3_._peg_._1361 or 1256195_._3_._peg_._610

ATP biosynthesis
1. F(1)-ATPase, EC 3.6.3.14, 7.1.2.2
   ADP [cytosol] + Phosphate [cytosol] + 4 H+ [extracellular] <=> H2O [cytosol] + ATP [cytosol] + 3 H+ [cytosol]
   Genes: 1256195_._3_._peg_._2125 and 1256195_._3_._peg_._629 and 1256195_._3_._peg_._630 and 1256195_._3_._peg_._631

D-Alanine metabolism
1. alanine racemase, EC 5.1.1.1
   L-Alanine <=> D-Alanine  (cytosol)
   Genes: 1256195_._3_._peg_._2692 or 1256195_._3_._peg_._2977
2. D-AlanineD-Alanine ligase (ADP-forming), EC 6.3.2.4
   ATP + 2 D-Alanine => ADP + Phosphate + H+ + Ala-Ala  (cytosol)

Lipopolysaccharide biosynthesis
1. CTP:3-deoxy-D-manno-octulosonate cytidylyltransferase, EC 2.7.7.38
   CTP + KDO => PPi + H+ + CMP-KDO  (cytosol)
   Genes: 1256195_._3_._peg_._1630

superpathway of methylglyoxal degradation
1. D-lactate dehydrogenase, EC 1.1.-.-, 1.1.2.4, 1.1.5.-
   D-Lactate + Ubiquinone-8 => Pyruvate + Ubiquinol-8  (cytosol)
   Genes: 1256195_._3_._peg_._1078 or 1256195_._3_._peg_._2535

dibenzothiophene desulfurization
1. 2'-hydroxybiphenyl-2-sulfinate sulfohydrolase, EC 3.13.1.3
   H2O + 2'-Hydroxybiphenyl-2-sulfinate <=> Sulfite + 2-Biphenylol  (cytosol)
   Genes: 1256195_._3_._peg_._1961 or 1256195_._3_._peg_._2419

lactose degradation II
1. 3-Ketolactose galactohydrolase, EC 3.2.1.23
   H2O + 3-Ketolactose <=> beta-D-Glucose + 3-Keto-beta-D-galactose  (cytosol)
   Genes: 1256195_._3_._peg_._1730

Carotenoid biosynthesis
1. violaxanthin-neoxanthin isomerase (epoxide-opening), EC 5.3.99.9
   Violaxanthin <=> Neoxanthin  (cytosol)
   Genes: 1256195_._3_._peg_._665 or 1256195_._3_._peg_._869
2. violaxanthin-neoxanthin isomerase (epoxide-opening), EC 5.3.99.9
   9'-cis-Neoxanthin <=> 9-cis-Violaxanthin  (cytosol)
   Genes: 1256195_._3_._peg_._665 or 1256195_._3_._peg_._869

Cyanoamino acid metabolism
1. (Z)-phenylacetaldehyde-oxime hydro-lyase, EC 4.99.1.7
   (Z)-Phenylacetaldehyde oxime <=> H2O + Benzyl cyanide  (cytosol)
   Genes: 1256195_._3_._peg_._2692

ophiobolin F biosynthesis
1. geranylgeranyl-diphosphate:isopentenyl-diphosphate transtransferase, EC 2.5.1.81
   Isopentenyldiphosphate + Geranylgeranyl diphosphate => PPi + H+ + pendp  (cytosol)
   Genes: (1256195_._3_._peg_._2272 or 1256195_._3_._peg_._2909 or 1256195_._3_._peg_._2910) or 1256195_._3_._peg_._2917

Metabolism of xenobiotics by cytochrome P450
1. Trichloroethanol:NAD+ oxidoreductase, EC 1.1.1.1
   NADH + H+ + Chloral hydrate <=> H2O + NAD + Trichloroethanol  (cytosol)
   Genes: 1256195_._3_._peg_._1115 or 1256195_._3_._peg_._1757

Glycosphingolipid biosynthesis - ganglio series
1. CMP-N-acetylneuraminate:alpha-N-acetylneuraminyl-2,3-beta-D-galactoside alpha-2,8-N-acetylneuraminyltransferase, EC 2.4.99.8
   CMP-N-acetylneuraminate + GM3 <=> CMP + H+ + GD3  (cytosol)
   Genes: 1256195_._3_._peg_._1796
2. D-Galactosyl-N-acetyl-D-galactosaminyl-(N-acetylneuraminyl)-D- galactosyl-D-glucosylceramide galactohydrolase, EC 3.2.1.23
   H2O + GM1 <=> Galactose + GM2  (cytosol)
   Genes: 1256195_._3_._peg_._1730

Benzoate degradation
1. 4-Carboxymuconolactone carboxy-lyase, EC 4.1.1.44
   H+ + 4-Carboxymuconolactone => CO2 + 3-oxoadipate-enol-lactone  (cytosol)
   Genes: 1256195_._3_._peg_._2231 or 1256195_._3_._peg_._2232
2. 4-hydroxybenzoate,NADPH:oxygen oxidoreductase (1-hydroxylating, decarboxylating), EC 1.14.13.64
   H2O + NADP + CO2 + Quinol => NADPH + O2 + 2 H+ + 4-Hydroxybenzoate  (cytosol)

long-chain fatty acid activation
1. acyl-coenzyme A ligase, EC 6.2.1.3
   ATP + CoA + ocdca => PPi + AMP + H+ + strcoa  (cytosol)
   Genes: 1256195_._3_._peg_._1564
2. acyl-coenzyme A ligase, EC 6.2.1.3
   ATP + CoA + Myristic acid => PPi + AMP + H+ + Myristoyl-CoA  (cytosol)
   Genes: 1256195_._3_._peg_._1564

vicianin bioactivation
1. rxn02604, EC 3.2.1.119
   Mandelonitrile + Vicianose <=> H2O + (R)-Vicianin  (cytosol)
   Genes: 1256195_._3_._peg_._776

L-lysine biosynthesis V
1. rxn04658, EC 1.2.1.-
   NADPH + H+ + N2-Acetyl-L-aminoadipyl-delta-phosphate => NADP + Phosphate + N2-Acetyl-L-aminoadipate semialdehyde  (cytosol)
   Genes: 1256195_._3_._peg_._2778

superpathway of cytosolic glycolysis (plants), pyruvate dehydrogenase and TCA cycle
1. 2-Oxoglutarate dehydrogenase complex, EC 1.2.1.M9, 1.2.4.2, 1.8.1.4
   NAD + CoA + 2-Oxoglutarate <=> NADH + CO2 + Succinyl-CoA  (cytosol)
   Genes: 1256195_._3_._peg_._2569

Drug metabolism - other enzymes
1. 5-fluorouridine monophosphate:diphosphate phospho-alpha-D-ribosyl-transferase, EC 2.4.2.10
   PRPP + 5-FU <=> PPi + 5-Fluorouridine monophosphate  (cytosol)
   Genes: 1256195_._3_._peg_._1821
2. 5'-deoxy-5-fluorocytidine aminohydrolase, EC 3.5.4.5
   H2O + H+ + 5'-Deoxy-5-fluorocytidine <=> NH3 + Doxifluridine  (cytosol)
   Genes: 1256195_._3_._peg_._434

C5-Branched dibasic acid metabolism
1. methyloxaloacetate carboxy-lyase (2-oxobutanoate-forming), EC 4.1.1.3
   CO2 + 2-Oxobutyrate <=> H+ + Methyloxaloacetate  (cytosol)
   Genes: 1256195_._3_._peg_._2334

Tyrosine metabolism
1. 4-Hydroxyphenylpyruvate:oxygen oxidoreductase (decarboxylating), EC 1.2.3.13
   O2 + 2 p-hydroxyphenylpyruvate <=> 2 CO2 + 2 4-Hydroxyphenylacetate  (cytosol)
   Genes: 1256195_._3_._peg_._1914 or 1256195_._3_._peg_._349
2. 3,4-Dihydroxyphenylethyleneglycol:NAD+ oxidoreductase, EC 1.1.1.1
   NAD + 3,4-Dihydroxyphenylethyleneglycol <=> NADH + H+ + 3,4-Dihydroxymandelaldehyde  (cytosol)
   Genes: 1256195_._3_._peg_._1115 or 1256195_._3_._peg_._1757

sedoheptulose bisphosphate bypass
1. ATP:Sedoheptulose 7-phosphate 1-phosphotransferase, EC 2.7.1.11
   ATP + Sedoheptulose7-phosphate <=> ADP + H+ + Sedoheptulose 1,7-bisphosphate  (cytosol)
   Genes: 1256195_._3_._peg_._1402 or (1256195_._3_._peg_._1882 or 1256195_._3_._peg_._362)

Polyketide sugar unit biosynthesis
1. dTDP-4-amino-4,6-dideoxy-D-glucose ammonia-lyase(dTDP-3-oxo-4,6-dideoxy-D-glucose-forming), EC 4.3.1.-
   dTDP-4-amino-4,6-dideoxy-D-glucose <=> NH3 + dTDP-3-oxo-4,6-dideoxy-D-glucose  (cytosol)
   Genes: 1256195_._3_._peg_._188

pentose phosphate pathway (oxidative branch) I
1. D-glucose-6-phosphate:NADP+ 1-oxidoreductase, EC 1.1.1.363, 1.1.1.49
   NADP + D-glucose-6-phosphate <=> NADPH + H+ + 6-phospho-D-glucono-1-5-lactone  (cytosol)
   Genes: 1256195_._3_._peg_._1755

2'-deoxymugineic acid phytosiderophore biosynthesis
1. S-adenosyl-L-methionine:S-adenosyl-L-methionine 3-amino-3-carboxypropyltransferase, EC 2.5.1.43
   3 S-Adenosyl-L-methionine <=> 4 H+ + 3 5-Methylthioadenosine + Nicotianamine  (cytosol)
   Genes: 1256195_._3_._peg_._2175

superpathway of pentose and pentitol degradation
1. D-Arabinonate hydro-lyase, EC 4.2.1.5
   D-Arabinonate <=> H2O + 2-Dehydro-3-deoxy-D-xylonate  (cytosol)
   Genes: 1256195_._3_._peg_._2583

superpathway of chorismate metabolism
1. 1,4-dihydroxy-2-naphthoate octaprenyltransferase, EC 2.5.1.74
   1-4-Dihydroxy-2-naphthoate + Farnesylfarnesylgeraniol => CO2 + PPi + 2-Demethylmenaquinol 8  (cytosol)
2. S-adenosylmethione:2-demthylmenaquinole methyltransferase (menaquinone 8), EC 2.1.1.163
   S-Adenosyl-L-methionine + 2-Demethylmenaquinol 8 => S-Adenosyl-homocysteine + H+ + Menaquinol 8  (cytosol)

enterobacterial common antigen biosynthesis
1. UDP-N-acetyl-D-glucosamine:undecaprenyl-phosphate N-acetyl-D-glucosamine phosphotransferase, EC 2.7.8.33
   UDP-N-acetylglucosamine + Undecaprenylphosphate => UMP + Undecaprenyl diphospho N-acetyl-glucosamine  (cytosol)

poly(ribitol phosphate) wall teichoic acid biosynthesis I (B. subtilis)
1. UDP-N-acetyl-D-mannosamine:N-acetyl-beta-D-glucosaminyldiphosphoundecaprenol beta-1,4-N-acetylmannosaminyltransferase, EC 2.4.1.187
   UDP-N-acetyl-D-mannosamine + Undecaprenyl diphospho N-acetyl-glucosamine => UDP + N-Acetyl-beta-D-mannosaminyl-1,4-N-acetyl-D- glucosaminyldiphosphoundecaprenol  (cytosol)